Glycine, serine and threonine metabolism in Mycobacterium leprae (strain Br4923)
Subsystem of Path2Models BMID000000141453, a genome-scale metabolic model of Mycobacterium leprae (strain Br4923). It holds 28 reactions and 44 genes.
The model assigns no subsystems; reactions are grouped by the KEGG pathway of their KEGG reaction, so a group may be only a fragment of its pathway. Arrows are two-way because the pipeline did not curate directions.

reaction | equation | compartment | EC | gene rule | PMID
L-serine hydro-lyase (adding homocysteine; L-cystathionine-forming) | H2O + L-cystathionine dizwitterion ⇌ homocysteine zwitterion + L-serine | intracellular | 4.2.1.22 | MLBr_02396 or MetaCyc_GJP6_2449_MONOMER | -
Trimethylaminoacetate:L-homosysteine S-methyltransferase | homocysteine zwitterion + betaine ⇌ N,N-dimethylglycine zwitterion + L-methionine zwitterion | intracellular | 2.1.1.5 | MLBr_00961 or MLBr_01307 or MLBr_01478 | -
O-phospho-L-serine phosphohydrolase | H2O + O-phospho-L-serine ⇌ L-serine + phosphate | intracellular | 3.1.3.2, 3.1.3.26, 3.1.3.3, 3.1.3.8 | MLBr_01727 or MetaCyc_GJP6_1763_MONOMER | -
5,10-Methylenetetrahydrofolate:glycine hydroxymethyltransferase | (6R)-5,10-methylenetetrahydrofolate + H2O + glycine ⇌ L-serine + (6S)-5,6,7,8-tetrahydrofolate | intracellular | 2.1.2.1 | MLBr_01953 or MLBr_00865 or MetaCyc_GJP6_1996_MONOMER | -
L-serine ammonia-lyase | NH4(+) + pyruvate ⇌ L-serine | intracellular | 4.2.1.13, 4.3.1.15, 4.3.1.17, 4.3.1.19 | MLBr_01755 or MLBr_01209 or MetaCyc_GJP6_1791_MONOMER | -
CDP-diacylglycerol:L-serine 3-phosphatidyltransferase | H(+) + CMP + 3-sn-phosphatidyl-L-serine ⇌ a CDP-diacylglycerol + L-serine | intracellular | 2.7.8.8 | MLBr_00310 or MetaCyc_GJP6_320_MONOMER | -
L-serine hydro-lyase [adding 1-C-(indol-3-yl)glycerol 3-phosphate; L-tryptophan and glyceraldehyde-3-phosphate-forming] | H2O + D-glyceraldehyde 3-phosphate + L-tryptophan zwitterion ⇌ L-serine + (1S,2R)-1-C-(indol-3-yl)glycerol 3-phosphate(2-) | intracellular | 4.2.1.20 | MLBr_01272 or MLBr_01273 or MetaCyc_GJP6_1295_MONOMER | -
L-serine hydro-lyase (adding hydrogen sulfide, L-cysteine-forming) | H2O + L-cysteine zwitterion ⇌ H(+) + L-serine + hydrogen sulfide | intracellular | 4.2.1.22, 4.4.1.1 | MLBr_02396 | -
L-Serine:glyoxylate aminotransferase | L-serine + glyoxylate ⇌ glycine + 3-hydroxypyruvate | intracellular | 2.6.1.45 | MLBr_01953 | -
glycine:oxygen oxidoreductase (deaminating) | H2O + glycine + dioxygen ⇌ NH4(+) + hydrogen peroxide + glyoxylate | intracellular | 1.4.3.19, 1.4.3.3 | MLBr_02011 | -
Glycine:ferricytochrome-c oxidoreductase (deaminating) | H2O + 2 ferricytochrome c + glycine ⇌ 2 H(+) + NH4(+) + 2 ferrocytochrome c + glyoxylate | intracellular | 1.4.2.1 | MLBr_02011 | -
Glycine:2-oxoglutarate aminotransferase | 2-oxoglutarate + glycine ⇌ glyoxylate + L-glutamate | intracellular | 2.6.1.4, 2.6.1.44 | MLBr_02011 | -
3-Phosphoserine:2-oxoglutarate aminotransferase | 2-oxoglutarate + O-phospho-L-serine ⇌ 3-phospho-hydroxypyruvate + L-glutamate | intracellular | 2.6.1.52 | MLBr_02136 or MetaCyc_GJP6_2180_MONOMER | -
3-Phospho-D-glycerate:NAD+ 2-oxidoreductase | H(+) + NADH(2-) + 3-phospho-hydroxypyruvate ⇌ 3-phospho-D-glycerate + NAD(+) | intracellular | 1.1.1.95 | MLBr_01692 or MetaCyc_GJP6_1728_MONOMER | -
2-Phospho-D-glycerate 2,3-phosphomutase | 3-phospho-D-glycerate ⇌ 2-phospho-D-glycerate | intracellular | 5.4.2.1, 5.4.2.4 | MLBr_00079 or MLBr_01452 or MLBr_02441 or MetaCyc_GJP6_82_MONOMER or MetaCyc_GJP6_1481_MONOMER or MetaCyc_GJP6_2466_MONOMER or MetaCyc_GJP6_2495_MONOMER | -
L-Homoserine:NAD+ oxidoreductase | H(+) + NADH(2-) + L-aspartate 4-semialdehyde ⇌ L-homoserine zwitterion + NAD(+) | intracellular | 1.1.1.3 | MLBr_01129 | -
ATP:L-homoserine O-phosphotransferase | H(+) + O-phosphonato-L-homoserine(2-) + ADP ⇌ ATP + L-homoserine zwitterion | intracellular | 2.7.1.39 | MLBr_01131 or MetaCyc_GJP6_1149_MONOMER | -
L-homoserine:NADP+ oxidoreductase | H(+) + L-aspartate 4-semialdehyde + NADPH ⇌ L-homoserine zwitterion + NADP(+) | intracellular | 1.1.1.3 | MLBr_01129 or MetaCyc_GJP6_1147_MONOMER | -
L-Aspartate-4-semialdehyde:NADP+ oxidoreductase (phosphorylating) | H(+) + 4-phosphonato-L-aspartic acid(2-) + NADPH ⇌ L-aspartate 4-semialdehyde + NADP(+) + phosphate | intracellular | 1.2.1.11 | MLBr_02322 or MetaCyc_GJP6_2374_MONOMER | -
dihydrolipoylprotein:NAD+ oxidoreductase | H(+) + NADH(2-) + lipoylprotein ⇌ dihydrolipoylprotein + NAD(+) | intracellular | 1.8.1.4 | MLBr_02387 | -
S-aminomethyldihydrolipoylprotein:(6S)-tetrahydrofolate aminomethyltransferase (ammonia-forming) | NH4(+) + dihydrolipoylprotein + (6R)-5,10-methylenetetrahydrofolate ⇌ (6S)-5,6,7,8-tetrahydrofolate + S(8)-aminomethyldihydrolipoylprotein | intracellular | 2.1.2.10 | MLBr_00865 or MLBr_01953 | -
glycine:lipoylprotein oxidoreductase (decarboxylating and acceptor-aminomethylating) | CO(2) + S(8)-aminomethyldihydrolipoylprotein ⇌ glycine + lipoylprotein | intracellular | 1.4.4.2 | MLBr_02072 | -
L-threonine:NAD+ oxidoreductase | 2 H(+) + NADH(2-) + L-2-amino-3-oxobutanoate ⇌ L-threonine zwitterion + NAD(+) | intracellular | 1.1.1.103 | MetaCyc_GJP6_1822_MONOMER | -
L-threonine ammonia-lyase (2-oxobutanoate-forming) | NH4(+) + 2-oxobutanoate ⇌ L-threonine zwitterion | intracellular | 4.3.1.19 | MLBr_01209 or MetaCyc_GJP6_1231_MONOMER or MetaCyc_GJP6_1791_MONOMER | -
O-phospho-L-homoserine phosphate-lyase (adding water;L-threonine-forming) | O-phosphonato-L-homoserine(2-) + H2O ⇌ L-threonine zwitterion + phosphate | intracellular | 4.2.3.1, 4.2.99.2 | MLBr_01130 or MetaCyc_GJP6_1148_MONOMER | -
aminoacetone:oxygen oxidoreductase(deaminating) | NH4(+) + hydrogen peroxide + methylglyoxal ⇌ ammonioacetone + H2O + dioxygen | intracellular | 1.4.3.21, 1.4.3.4 | - | -
L-cystathionine cysteine-lyase (deaminating; 2-oxobutanoate-forming) | H2O + L-cystathionine dizwitterion ⇌ NH4(+) + 2-oxobutanoate + L-cysteine zwitterion | intracellular | 4.4.1.1 | MetaCyc_GJP6_2449_MONOMER | -
ATP:L-aspartate 4-phosphotransferase | ATP + L-aspartate(1-) ⇌ 4-phosphonato-L-aspartic acid(2-) + ADP | intracellular | 2.7.2.4 | MLBr_02323 or MetaCyc_GJP6_2375_MONOMER | -